One subsystem of Path2Models BMID000000140664, a genome-scale metabolic model of Thermoproteus tenax (strain ATCC 35583 / NBRC 100435 / JCM 9277 / Kra 1): 6 reactions and 8 genes.
The model assigns no subsystems; reactions are grouped by the KEGG pathway of their KEGG reaction, so a group may be only a fragment of its pathway. Arrows are two-way because the pipeline did not curate directions.

1. L-tyrosine:2-oxoglutarate aminotransferase, EC 2.6.1.1, 2.6.1.5, 2.6.1.57, 2.6.1.9
   2-oxoglutarate + L-tyrosine zwitterion ⇌ 3-(4-hydroxyphenyl)pyruvate + L-glutamate  (intracellular)
   Genes: TTX_RS04100 or TTX_RS08455 or TTX_RS03750 or TTX_RS08870 or MetaCyc_GJSY_912_MONOMER

2. L-Tyrosine:oxygen oxidoreductase (deaminating), EC 1.4.3.2
   H(+) + H2O + dioxygen + L-tyrosine zwitterion ⇌ H(+) + NH4(+) + 3-(4-hydroxyphenyl)pyruvate + hydrogen peroxide  (intracellular)
   Genes: TTX_RS03750 or TTX_RS04100 or TTX_RS08455 or TTX_RS08870

3. L-tyrosine:pyruvate aminotransferase, EC 2.6.1.58
   pyruvate + L-tyrosine zwitterion ⇌ 3-(4-hydroxyphenyl)pyruvate + L-alanine zwitterion  (intracellular)
   Genes: TTX_RS03750 or TTX_RS04100 or TTX_RS08455 or TTX_RS08870

4. 3,4-dihydroxyphenylethyleneglycol:NAD+ oxidoreductase, EC 1.1.1.1
   3,4-dihydroxyphenylethyleneglycol + NAD(+) ⇌ H(+) + NADH(2-) + 3,4-dihydroxymandelaldehyde  (intracellular)
   Genes: MetaCyc_GJSY_824_MONOMER or MetaCyc_GJSY_1711_MONOMER

5. 4-Hydroxyphenylethanol:NAD+ oxidoreductase, EC 1.1.1.1, 1.1.1.90
   H(+) + NADH(2-) + (4-hydroxyphenyl)acetaldehyde ⇌ 2-(4-hydroxyphenyl)ethanol + NAD(+)  (intracellular)
   Genes: MetaCyc_GJSY_824_MONOMER or MetaCyc_GJSY_1711_MONOMER

6. Succinate-semialdehyde:NAD+ oxidoreductase, EC 1.2.1.16, 1.2.1.24
   2 H(+) + NADH(2-) + succinate(2-) ⇌ 4-oxobutanoate + H2O + NAD(+)  (intracellular)
   Genes: MetaCyc_GJSY_1090_MONOMER

Subsystem: Tyrosine metabolism